One subsystem of iCre1355_auto (FarukEfe/McMasterU-iGEM-2025-Modelling), a genome-scale metabolic model of Chlamydomonas reinhardtii: 17 reactions and 13 genes.

1. 5,10-Methylenetetrahydrofolate:dUMP C-methyltransferase
   dUMP + 5,10-Methylenetetrahydrofolate <-> 7,8-Dihydrofolate + dTMP  (cytosol)
   Genes: Cre17.g715900.t1.2

2. Dihydrofolate reductase (NAD+), EC 1.5.1.3
   7,8-Dihydrofolate + Nicotinamide adenine dinucleotide - reduced + H+ -> 5,6,7,8-Tetrahydrofolate + Nicotinamide adenine dinucleotide  (cytosol)
   Genes: Cre17.g715900.t1.2

3. Dihydrofolate reductase (NADP+)
   7,8-Dihydrofolate + Nicotinamide adenine dinucleotide phosphate - reduced + H+ -> 5,6,7,8-Tetrahydrofolate + Nicotinamide adenine dinucleotide phosphate  (cytosol)
   Genes: Cre17.g715900.t1.2

4. 5,10-methylenetetrahydrofolate:NADP+ oxidoreductase
   5,10-Methylenetetrahydrofolate + Nicotinamide adenine dinucleotide phosphate + H+ <-> 5,10-Methenyltetrahydrofolate + Nicotinamide adenine dinucleotide phosphate - reduced  (cytosol)
   Genes: Cre17.g698450.t1.2

5. 5-Formiminotetrahydrofolate ammonia-lyase (cyclizing), EC 4.3.1.4
   5,10-Methenyltetrahydrofolate + Ammonium -> 5-Formiminotetrahydrofolate + 3 H+  (cytosol)
   Genes: Cre06.g267000.t1.1

6. Folate reductase, EC 1.5.1.3
   Folate + Nicotinamide adenine dinucleotide phosphate - reduced + H+ -> 7,8-Dihydrofolate + Nicotinamide adenine dinucleotide phosphate  (cytosol)
   Genes: Cre17.g715900.t1.2

7. 5-Formyltetrahydrofolate cyclo-ligase (ADP-forming), EC 6.3.3.2
   ATP + 5-Formyltetrahydrofolate + H+ -> ADP + Phosphate + 5,10-Methenyltetrahydrofolate  (mitochondria)
   Genes: Cre09.g403293.t1.1

8. 10-formyltetrahydrofolate:NADP+ oxidoreductase
   10-Formyltetrahydrofolate + Nicotinamide adenine dinucleotide phosphate + H2O -> 5,6,7,8-Tetrahydrofolate + CO2 + Nicotinamide adenine dinucleotide phosphate - reduced + H+  (cytosol)
   Genes: Cre12.g500150.t1.1

9. 5,10-Methenyltetrahydrofolate aminomethyltransferase, EC 2.1.2.10
   5-Formyltetrahydrofolate + 2 H+ -> 5,10-Methenyltetrahydrofolate + H2O  (mitochondria)
   Genes: Cre10.g459000.t1.1 and (Cre12.g552850.t1.1 or Cre03.g193750.t1.1)

10. 10-Formyltetrahydrofolate:5'-phosphoribosylglycinamide formyltransferase, chloroplast, EC 2.1.2.2
   10-Formyltetrahydrofolate + N1-(5-Phospho-D-ribosyl)glycinamide <-> 5,6,7,8-Tetrahydrofolate + N2-Formyl-N1-(5-phospho-D-ribosyl)glycinamide + H+  (chloroplast)
   Genes: Cre12.g550700.t1.2 or Cre18.g749497.t1.1

11. N2-Formyl-N1-(5-phospho-D-ribosyl)glycinamide formyltransferase, chloroplast, EC 2.1.2.2
   N2-Formyl-N1-(5-phospho-D-ribosyl)glycinamide + 5,6,7,8-Tetrahydrofolate + 3 H+ -> N1-(5-Phospho-D-ribosyl)glycinamide + 5,10-Methenyltetrahydrofolate + H2O  (chloroplast)
   Genes: Cre12.g550700.t1.2 or Cre18.g749497.t1.1

12. 10-Formyltetrahydrofolate:5'-phosphoribosylglycinamide formyltransferase, mitochondria, EC 2.1.2.2
   10-Formyltetrahydrofolate + N1-(5-Phospho-D-ribosyl)glycinamide <-> 5,6,7,8-Tetrahydrofolate + N2-Formyl-N1-(5-phospho-D-ribosyl)glycinamide + H+  (mitochondria)
   Genes: Cre12.g550700.t1.2 or Cre07.g318750.t1.2

13. N2-Formyl-N1-(5-phospho-D-ribosyl)glycinamide formyltransferase, mitochondria, EC 2.1.2.2
   N2-Formyl-N1-(5-phospho-D-ribosyl)glycinamide + 5,6,7,8-Tetrahydrofolate + 3 H+ -> N1-(5-Phospho-D-ribosyl)glycinamide + 5,10-Methenyltetrahydrofolate + H2O  (mitochondria)
   Genes: Cre12.g550700.t1.2 or Cre07.g318750.t1.2

14. 5-Methyltetrahydrofolate:L-homocysteine S-methyltransferase, EC 2.1.1.13
   5-Methyltetrahydrofolate + L-Homocysteine <-> 5,6,7,8-Tetrahydrofolate + L-Methionine  (mitochondria)
   Genes: Cre06.g250902.t1.1

15. 5,10-Methenyltetrahydrofolate aminomethyltransferase (ammonia-forming), EC 2.1.2.10
   S-Aminomethyldihydrolipoylprotein + 5,6,7,8-Tetrahydrofolate + H+ <-> Dihydrolipolprotein + 5,10-Methylenetetrahydrofolate + Ammonium  (mitochondria)
   Genes: Cre10.g459000.t1.1 and (Cre12.g552850.t1.1 or Cre03.g193750.t1.1)

16. 5-methyltetrahydrofolate:NAD+ oxidoreductase, EC 1.5.1.20
   5,10-Methylenetetrahydrofolate + Nicotinamide adenine dinucleotide - reduced + H+ -> 5-Methyltetrahydrofolate + Nicotinamide adenine dinucleotide  (mitochondria)
   Genes: Cre10.g433600.t1.2

17. 5-methyltetrahydrofolate:NADP+ oxidoreductase, EC 1.5.1.20
   5,10-Methylenetetrahydrofolate + Nicotinamide adenine dinucleotide phosphate - reduced + H+ -> 5-Methyltetrahydrofolate + Nicotinamide adenine dinucleotide phosphate  (mitochondria)
   Genes: Cre10.g433600.t1.2

Genes: Cre12.g550700.t1.2, Cre18.g749497.t1.1, Cre07.g318750.t1.2, Cre17.g715900.t1.2, Cre06.g250902.t1.1, Cre10.g459000.t1.1, Cre12.g552850.t1.1, Cre03.g193750.t1.1, Cre17.g698450.t1.2, Cre06.g267000.t1.1, Cre09.g403293.t1.1, Cre12.g500150.t1.1, Cre10.g433600.t1.2

Subsystem: One carbon pool by folate